Rhamnolipid Biosynthesis RL(12:1(3-OH,5Z)/14:1(3-OH,7Z)) (PW123732)

Organism: Pseudomonas aeruginosa
Category: Metabolic

Description
Rhamnolipids (RL) consist of a fatty acyl moiety composed of a 3-(3-hydroxyalkanoyloxy)alkaloid acid (HAA) and a sugar moiety composed of one or two rhamnose sugars. Rhamnolipids function as surfactants and virulence factors and are involved in biofilm formation and cell motility. The rhamnose sugar component is produced via the dTDP-L-rhamnose biosynthetic pathway which forms dTDP-L-rhamnose from glucose 6-phosphate (G6P) in five steps. First, glucose 6-phosphate is converted into glucose 1-phosphate (G1P) via the enzyme phosphoglucomutase (AlgC). Second, glucose 1-phosphate is converted into dTDP-D-glucose via the enzyme glucose-1-phosphate thymidylyltransferase (RmlA). Third, dTDP-D-glucose is converted into dTDP-4-dehydro-6-deoxy-D-glucose via the enzyme dTDP-glucose 4,6-dehydratase (RmlB). Fourth, dTDP-4-dehydro-6-deoxy-D-glucose is converted into dTDP-4-dehydro-L-rhamnose via the enzyme dTDP-4-dehydrorhamnose 3,5-epimerase (RmlC). Fifth, dTDP-4-dehydro-L-rhamnose is converted into dTDP-L-rhamnose via the enzyme dTDP-4-dehydrorhamnose reductase (RmlD). The HAA component is synthesized from 3-hydroxyacyl-[acyl-carrier protein] diverted from fatty acid biosynthesis via the enzyme 3-(3-hydroxydecanoyloxy)decanoate synthase (RhIA). The final step in rhamnolipid biosynthesis is the formation of the glycosidic link between the rhamnose sugar component and the HAA component. This is accomplished by two rhamnosyltransferases (RhlB and RhlC) which catalyze sequential glycosyl transfer reactions to first form mono-rhamnolipids (via RhIB) and then di-rhamnolipids (via RhIC). RHlA, RHlB, and RHlC are associated with the inner membrane.

Proteins
Phosphomannomutase/phosphoglucomutase (algC, P26276); dTDP-4-dehydrorhamnose 3,5-epimerase (rmlC, Q7AYQ8); dTDP-4-dehydrorhamnose 3,5-epimerase (rmlC, Q9HU21); 3-(3-Hydroxydecanoyloxy)decanoate synthase (rhlA, Q51559); Glucose-1-phosphate thymidylyltransferase; dTDP-glucose 4,6-dehydratase; dTDP-4-dehydrorhamnose reductase; Rhamnosyltransferase chain B; Rhamnosyltransferase 2

Genes in the diagram
rmlA, rmlB, rmlD, rhlB, rhlC

Metabolites
(3R)-3-Hydroxyacyl-[acyl-carrier protein] ; [ACP]; [Acyl-carrier protein]; diRL(12:1(3-OH,5Z)/14:1(3-OH,7Z)); dTDP-4-dehydro-6-deoxy-D-glucose; dTDP-4-dehydro-β-L-rhamnose; dTDP-D-glucose; dTDP-β-L-rhamnose; Fatty acid; Glucose 1-phosphate; Glucose 6-phosphate; HAA(12:1(3-OH,5Z)/14:1(3-OH,7Z)); Hydrogen Ion; Magnesium; monoRL(12:1(3-OH,5Z)/14:1(3-OH,7Z)); NAD; NADP; NADPH; Pyrophosphate; Thymidine 5'-triphosphate; Water

Reactions among these elements
1. 2 (3R)-3-Hydroxyacyl-[acyl-carrier protein]  + Water => HAA(12:1(3-OH,5Z)/14:1(3-OH,7Z)) + Hydrogen Ion + 2 [Acyl-carrier protein]; enzyme: Rhamnosyltransferase subunit A (rhlA)
2. Glucose 6-phosphate <=> Glucose 1-phosphate; enzyme: Phosphomannomutase/phosphoglucomutase (algC)
3. Thymidine 5'-triphosphate + Glucose 1-phosphate => dTDP-D-glucose + Pyrophosphate; enzyme: Glucose-1-phosphate thymidylyltransferase
4. dTDP-D-glucose => dTDP-4-dehydro-6-deoxy-D-glucose + Water; enzyme: dTDP-glucose 4,6-dehydratase
5. dTDP-4-dehydro-6-deoxy-D-glucose <=> dTDP-4-dehydro-β-L-rhamnose; enzyme: dTDP-4-dehydrorhamnose 3,5-epimerase (rmlC)
6. dTDP-4-dehydro-β-L-rhamnose + NADPH + Hydrogen Ion => NADP + dTDP-β-L-rhamnose; enzyme: dTDP-4-Dehydrorhamnose reductase, dTDP-4-dehydrorhamnose reductase

References
PMID 16160828, PMID 10521708, PMID 30919102, PMID 28599506, PMID 18326581